Tryptophan metabolism in Lactobacillus johnsonii
Subsystem of Lactobacillus johnsonii strain 117q (Tjmoutinho/Lactobacillus), a genome-scale metabolic model of Lactobacillus johnsonii. It holds 5 reactions and 2 genes.
The model file names no subsystems; reactions are grouped by the subsystem or pathway that their identifiers have in BiGG, VMH, KEGG or MetaCyc, so a group may be only a fragment of its pathway.

reaction | equation | compartment | EC | gene rule | PMID
5-Hydroxykynurenamine decarboxy-lyase | CO2 + 5-Hydroxykynurenamine ⇌ H+ + 5-Hydroxykynurenine | cytosol | 4.1.1.28 | 33959_._331_._peg_._753 | -
L-Tryptophan decarboxy-lyase | L-Tryptophan + H+ → CO2 + Tryptamine | cytosol | 4.1.1.105, 4.1.1.28 | 33959_._331_._peg_._753 | -
rxn03366 | H2O + NADP + 5-(2'-Formylethyl)-4,6-dihydroxypicolinate ⇌ NADPH + 2 H+ + 5-(2'-Carboxyethyl)-4,6-dihydroxypicolinate | cytosol | 1.2.1.- | 33959_._331_._peg_._959 | -
rxn03365 | H2O + NAD + 5-(2'-Formylethyl)-4,6-dihydroxypicolinate ⇌ NADH + 2 H+ + 5-(2'-Carboxyethyl)-4,6-dihydroxypicolinate | cytosol | 1.2.1.- | 33959_._331_._peg_._959 | -
5-Hydroxy-L-tryptophan decarboxy-lyase | H+ + 5-Hydroxy-L-tryptophan ⇌ CO2 + Serotonin | cytosol | 4.1.1.28 | 33959_._331_._peg_._753 | -